Pathway: Carbon metabolism - Brooklawnia propionicigenes
KEGG pathway broo01200
Organism: Brooklawnia propionicigenes (Prokaryotes > Bacteria > Actinomycetota > Brooklawnia)
Genes are placed on KEGG's reference pathway by orthology. The organism may not use every step.
Class: Pathway map

Carbon metabolism is the most basic aspect of life. This map presents an overall view of central carbon metabolism, where the number of carbons is shown for each compound denoted by a circle, excluding a cofactor (CoA, CoM, THF, or THMPT) that is replaced by an asterisk. The map contains carbon utilization pathways of glycolysis (map00010), pentose phosphate pathway (map00030), and citrate cycle (map00020), and six known carbon fixation pathways (map00710 and map00720) as well as some pathways of methane metabolism (map00680). The six carbon fixation pathways are: (1) reductive pentose phosphate cycle (Calvin cycle) in plants and cyanobacteria that perform oxygenic photosynthesis, (2) reductive citrate cycle in photosynthetic green sulfur bacteria and some chemolithoautotrophs, (3) 3-hydroxypropionate bi-cycle in photosynthetic green nonsulfur bacteria, two variants of 4-hydroxybutyrate pathways in Crenarchaeota called (4) hydroxypropionate-hydroxybutyrate cycle and (5) dicarboxylate-hydroxybutyrate cycle, and (6) reductive acetyl-CoA pathway in methanogenic bacteria.

[Glycolysis (Embden-Meyerhof pathway), glucose => pyruvate (module M00001, complete in this genome)]
1) alpha-D-Glucose => alpha-D-Glucose 6-phosphate. Polyphosphate + alpha-D-Glucose <=> Polyphosphate + alpha-D-Glucose 6-phosphate (R02189, EC 2.7.1.63). Catalysed by polyphosphate glucokinase: brsh051_00970, brsh051_16230.
2) alpha-D-Glucose 6-phosphate <=> D-Fructose 6-phosphate (R13199, EC 5.3.1.9). Catalysed by glucose-6-phosphate isomerase: pgi (brsh051_16200).
3) D-Fructose 6-phosphate => D-Fructose 1,6-bisphosphate. ATP + D-Fructose 6-phosphate <=> ADP + D-Fructose 1,6-bisphosphate (R00756, EC 2.7.1.11). Catalysed by 6-phosphofructokinase 1: brsh051_12710.
4) D-Fructose 1,6-bisphosphate <=> Glycerone phosphate + D-Glyceraldehyde 3-phosphate (R01068, EC 4.1.2.13). Catalysed by fructose-bisphosphate aldolase, class I: brsh051_25080; fructose-bisphosphate aldolase, class II: fba (brsh051_06000), fbaA (brsh051_11540).
5) Glycerone phosphate <=> D-Glyceraldehyde 3-phosphate. D-Glyceraldehyde 3-phosphate <=> Glycerone phosphate (R01015, EC 5.3.1.1). Catalysed by triosephosphate isomerase (TIM): tpiA (brsh051_04750), brsh051_10750.
6) D-Glyceraldehyde 3-phosphate <=> 3-Phospho-D-glyceroyl phosphate. D-Glyceraldehyde 3-phosphate + Orthophosphate + NAD+ <=> 3-Phospho-D-glyceroyl phosphate + NADH + H+ (R01061, EC 1.2.1.12). Catalysed by glyceraldehyde 3-phosphate dehydrogenase (phosphorylating): gap_1 (brsh051_00130), gap_2 (brsh051_04770).
7) 3-Phospho-D-glyceroyl phosphate <=> 3-Phospho-D-glycerate. ATP + 3-Phospho-D-glycerate <=> ADP + 3-Phospho-D-glyceroyl phosphate (R01512, EC 2.7.2.3). Catalysed by phosphoglycerate kinase: brsh051_04760.
8) 3-Phospho-D-glycerate <=> 2-Phospho-D-glycerate. 2-Phospho-D-glycerate <=> 3-Phospho-D-glycerate (R01518, EC 5.4.2.11). Catalysed by 2,3-bisphosphoglycerate-dependent phosphoglycerate mutase: brsh051_10940.
9) 2-Phospho-D-glycerate <=> Phosphoenolpyruvate. 2-Phospho-D-glycerate <=> Phosphoenolpyruvate + H2O (R00658, EC 4.2.1.11). Catalysed by enolase 1/2/3: eno (brsh051_19410).
10) Phosphoenolpyruvate => Pyruvate. ATP + Pyruvate <=> ADP + Phosphoenolpyruvate (R00200, EC 2.7.1.40). Catalysed by pyruvate kinase: pyk (brsh051_05000).

[Citrate cycle (TCA cycle, Krebs cycle) (module M00009, complete in this genome)]
1) Acetyl-CoA + Oxaloacetate <=> Citrate. Citrate + CoA <=> Acetyl-CoA + H2O + Oxaloacetate (R00351, EC 2.3.3.1). Catalysed by citrate synthase: brsh051_06690, brsh051_12290.
2) Citrate => Isocitrate. Citrate <=> cis-Aconitate + H2O (R01325, EC 4.2.1.3). Catalysed by aconitate hydratase: acnA (brsh051_02030). Then: Isocitrate <=> cis-Aconitate + H2O (R01900, EC 4.2.1.3). Catalysed by aconitate hydratase: acnA. Alternatively: Citrate <=> Isocitrate (R01324, EC 4.2.1.3). Catalysed by aconitate hydratase: acnA.
3) Isocitrate => 2-Oxoglutarate. Isocitrate + NADP+ <=> Oxalosuccinate + NADPH + H+ (R01899, EC 1.1.1.42). Catalysed by isocitrate dehydrogenase: brsh051_22620. Then: Oxalosuccinate <=> 2-Oxoglutarate + CO2 (R00268, EC 1.1.1.42). Catalysed by isocitrate dehydrogenase: brsh051_22620. Alternatively: Isocitrate + NADP+ <=> 2-Oxoglutarate + CO2 + NADPH + H+ (R00267, EC 1.1.1.42). Catalysed by isocitrate dehydrogenase: brsh051_22620.
4) 2-Oxoglutarate + Enzyme N6-(lipoyl)lysine => [Dihydrolipoyllysine-residue succinyltransferase] S-succinyldihydrolipoyllysine. 2-Oxoglutarate + Thiamin diphosphate <=> 3-Carboxy-1-hydroxypropyl-ThPP + CO2 (R00621, EC 1.2.4.2). Catalysed by multifunctional 2-oxoglutarate metabolism enzyme: brsh051_27700. Then: 3-Carboxy-1-hydroxypropyl-ThPP + Enzyme N6-(lipoyl)lysine <=> [Dihydrolipoyllysine-residue succinyltransferase] S-succinyldihydrolipoyllysine + Thiamin diphosphate (R03316, EC 1.2.4.2). Catalysed by multifunctional 2-oxoglutarate metabolism enzyme: brsh051_27700. Alternatively: 2-Oxoglutarate + Enzyme N6-(lipoyl)lysine <=> [Dihydrolipoyllysine-residue succinyltransferase] S-succinyldihydrolipoyllysine + CO2 (R01700, EC 1.2.4.2). Catalysed by multifunctional 2-oxoglutarate metabolism enzyme: brsh051_27700.
5) [Dihydrolipoyllysine-residue succinyltransferase] S-succinyldihydrolipoyllysine => Succinyl-CoA + Enzyme N6-(dihydrolipoyl)lysine. Succinyl-CoA + Enzyme N6-(dihydrolipoyl)lysine <=> CoA + [Dihydrolipoyllysine-residue succinyltransferase] S-succinyldihydrolipoyllysine (R02570, EC 2.3.1.61). Catalysed by multifunctional 2-oxoglutarate metabolism enzyme: brsh051_27700.
6) Enzyme N6-(dihydrolipoyl)lysine => Enzyme N6-(lipoyl)lysine. Enzyme N6-(dihydrolipoyl)lysine + NAD+ <=> Enzyme N6-(lipoyl)lysine + NADH + H+ (R07618, EC 1.8.1.4). Catalysed by dihydrolipoyl dehydrogenase: lpdA_1 (brsh051_00520), lpdA_2 (brsh051_11060).
* Alternative to steps 4-5: 2-Oxoglutarate <=> Succinyl-CoA. 2 Reduced ferredoxin + Succinyl-CoA + CO2 + 2 H+ <=> 2 Oxidized ferredoxin + 2-Oxoglutarate + CoA (R01197, EC 1.2.7.11, 1.2.7.3). Catalysed by 2-oxoglutarate/2-oxoacid ferredoxin oxidoreductase subunit alpha: brsh051_21470; 2-oxoglutarate/2-oxoacid ferredoxin oxidoreductase subunit beta: brsh051_21460.
7) Succinyl-CoA <=> Succinate. ATP + Succinate + CoA <=> ADP + Orthophosphate + Succinyl-CoA (R00405, EC 6.2.1.5). Catalysed by succinyl-CoA synthetase alpha subunit: sucD (brsh051_22530); succinyl-CoA synthetase beta subunit: sucC (brsh051_22520). Alternatively: Succinyl-CoA + Acetate <=> Acetyl-CoA + Succinate (R10343, EC 2.8.3.18). Catalysed by succinyl-CoA:acetate CoA-transferase: brsh051_16390.
8) Succinate <=> Fumarate. Quinone + Succinate <=> Hydroquinone + Fumarate (R02164, EC 1.3.5.1). Catalysed by succinate dehydrogenase flavoprotein subunit: brsh051_03810, brsh051_05310; succinate dehydrogenase iron-sulfur subunit: brsh051_03800, brsh051_05320; succinate dehydrogenase cytochrome b subunit: brsh051_03820, brsh051_05300.
9) Fumarate <=> (S)-Malate. (S)-Malate <=> Fumarate + H2O (R01082, EC 4.2.1.2). Catalysed by fumarate hydratase, class II: fumC (brsh051_06480).
10) (S)-Malate <=> Oxaloacetate. (S)-Malate + NAD+ <=> Oxaloacetate + NADH + H+ (R00342, EC 1.1.1.37). Catalysed by malate dehydrogenase: brsh051_03470, brsh051_22600.

[Pentose phosphate pathway, oxidative phase, glucose-6P => ribulose-5P (module M00006, complete in this genome)]
1) beta-D-Glucose 6-phosphate => D-Glucono-1,5-lactone 6-phosphate. beta-D-Glucose 6-phosphate + NADP+ <=> D-Glucono-1,5-lactone 6-phosphate + NADPH + H+ (R02736, EC 1.1.1.363, 1.1.1.49). Catalysed by glucose-6-phosphate 1-dehydrogenase: zwf (brsh051_04700). Alternatively: beta-D-Glucose 6-phosphate + NAD+ <=> D-Glucono-1,5-lactone 6-phosphate + NADH + H+ (R10907, EC 1.1.1.363). Catalysed by glucose-6-phosphate 1-dehydrogenase: zwf.
2) D-Glucono-1,5-lactone 6-phosphate => 6-Phospho-D-gluconate. D-Glucono-1,5-lactone 6-phosphate + H2O <=> 6-Phospho-D-gluconate (R02035, EC 3.1.1.31). Catalysed by 6-phosphogluconolactonase: pgl_1 (brsh051_04720); 6-phosphogluconolactonase: pgl_2 (brsh051_19840).
3) 6-Phospho-D-gluconate => D-Ribulose 5-phosphate. 6-Phospho-D-gluconate + NADP+ <=> D-Ribulose 5-phosphate + CO2 + NADPH + H+ (R01528, EC 1.1.1.44). Catalysed by 6-phosphogluconate dehydrogenase: gndA (brsh051_24050). Alternatively: 6-Phospho-D-gluconate + NAD+ <=> D-Ribulose 5-phosphate + CO2 + NADH + H+ (R10221, EC 1.1.1.343). Catalysed by 6-phosphogluconate dehydrogenase: gndA.

[Glycine cleavage system (module M00621, complete in this genome)]
1) Glycine + Lipoylprotein <=> [Protein]-S8-aminomethyldihydrolipoyllysine + CO2 (R03425, EC 1.4.4.2). Catalysed by glycine cleavage system P protein (glycine dehydrogenase): gcvP (brsh051_01130).
2) [Protein]-S8-aminomethyldihydrolipoyllysine + Tetrahydrofolate <=> Dihydrolipoylprotein + 5,10-Methylenetetrahydrofolate + Ammonia (R04125, EC 2.1.2.10). Catalysed by glycine cleavage system T protein (aminomethyltransferase): gcvT (brsh051_05720).
3) Dihydrolipoylprotein => Lipoylprotein. Dihydrolipoylprotein + NAD+ <=> Lipoylprotein + NADH + H+ (R03815, EC 1.8.1.4). Catalysed by dihydrolipoyl dehydrogenase: lpdA_1, lpdA_2.
4) From the substrate of step 2: Glycine + Tetrahydrofolate => Ammonia + 5,10-Methylenetetrahydrofolate. Glycine + Tetrahydrofolate + NAD+ <=> 5,10-Methylenetetrahydrofolate + Ammonia + CO2 + NADH + H+ (R01221, EC 1.4.1.27). Catalysed by glycine cleavage system P protein (glycine dehydrogenase): gcvP; dihydrolipoyl dehydrogenase: lpdA_1, lpdA_2; glycine cleavage system T protein (aminomethyltransferase): gcvT; glycine cleavage system H protein: gcvH (brsh051_01180).

[Serine biosynthesis, glycerate-3P => serine (module M00020, complete in this genome)]
1) 3-Phospho-D-glycerate => 3-Phosphonooxypyruvate. 3-Phospho-D-glycerate + NAD+ <=> 3-Phosphonooxypyruvate + NADH + H+ (R01513, EC 1.1.1.95). Catalysed by D-3-phosphoglycerate dehydrogenase / 2-oxoglutarate reductase: brsh051_07740, brsh051_14230, brsh051_17880, serA (brsh051_27580).
2) 3-Phosphonooxypyruvate => O-Phospho-L-serine. O-Phospho-L-serine + 2-Oxoglutarate <=> 3-Phosphonooxypyruvate + L-Glutamate (R04173, EC 2.6.1.52). Catalysed by phosphoserine aminotransferase: serC (brsh051_14240).
3) O-Phospho-L-serine => L-Serine. O-Phospho-L-serine + H2O <=> L-Serine + Orthophosphate (R00582, EC 3.1.3.3). Catalysed by phosphoserine phosphatase: serB (brsh051_07980); phosphoserine / homoserine phosphotransferase: thrH (brsh051_27770).

[Pyruvate oxidation, pyruvate => acetyl-CoA (module M00307, complete in this genome)]
1) Pyruvate + Thiamin diphosphate => 2-(alpha-Hydroxyethyl)thiamine diphosphate. Pyruvate + Thiamin diphosphate <=> 2-(alpha-Hydroxyethyl)thiamine diphosphate + CO2 (R00014, EC 1.2.4.1). Catalysed by pyruvate dehydrogenase E1 component: aceE (brsh051_26820).
2) 2-(alpha-Hydroxyethyl)thiamine diphosphate + Enzyme N6-(lipoyl)lysine <=> [Dihydrolipoyllysine-residue acetyltransferase] S-acetyldihydrolipoyllysine + Thiamin diphosphate (R03270, EC 1.2.4.1). Catalysed by pyruvate dehydrogenase E1 component: aceE.
3) [Dihydrolipoyllysine-residue acetyltransferase] S-acetyldihydrolipoyllysine => Acetyl-CoA + Enzyme N6-(dihydrolipoyl)lysine. Acetyl-CoA + Enzyme N6-(dihydrolipoyl)lysine <=> CoA + [Dihydrolipoyllysine-residue acetyltransferase] S-acetyldihydrolipoyllysine (R02569, EC 2.3.1.12). Catalysed by pyruvate dehydrogenase E2 component (dihydrolipoyllysine-residue acetyltransferase): brsh051_02130, brsh051_05750, brsh051_11050.
* Alternative to steps 1-3: Pyruvate => Acetyl-CoA. Pyruvate + CoA + NAD+ <=> Acetyl-CoA + CO2 + NADH + H+ (R00209, EC 1.2.1.104). Catalysed by pyruvate dehydrogenase E1 component: aceE; dihydrolipoyl dehydrogenase: lpdA_1, lpdA_2; pyruvate dehydrogenase E2 component (dihydrolipoyllysine-residue acetyltransferase): brsh051_02130, brsh051_05750, brsh051_11050. Alternatively: 2 Reduced ferredoxin + Acetyl-CoA + CO2 + 2 H+ <=> 2 Oxidized ferredoxin + Pyruvate + CoA (R01196, EC 1.2.7.1, 1.2.7.11). Catalysed by 2-oxoglutarate/2-oxoacid ferredoxin oxidoreductase subunit alpha: brsh051_21470; 2-oxoglutarate/2-oxoacid ferredoxin oxidoreductase subunit beta: brsh051_21460; pyruvate-ferredoxin/flavodoxin oxidoreductase: brsh051_01510, nifJ_1 (brsh051_11900), nifJ_2 (brsh051_22900). Alternatively: Pyruvate + CoA + Oxidized flavodoxin <=> Acetyl-CoA + CO2 + Reduced flavodoxin (R10866, EC 1.2.8.1). Catalysed by pyruvate-ferredoxin/flavodoxin oxidoreductase: brsh051_01510, nifJ_1, nifJ_2.
4) Enzyme N6-(dihydrolipoyl)lysine => Enzyme N6-(lipoyl)lysine. Reaction R07618 (lpdA_1, lpdA_2), as in step 6 of module M00009.

[Cysteine biosynthesis, serine => cysteine (module M00021, complete in this genome)]
1) L-Serine => O-Acetyl-L-serine. L-Serine + Acetyl-CoA <=> O-Acetyl-L-serine + CoA (R00586, EC 2.3.1.30). Catalysed by serine O-acetyltransferase: cysE_1 (brsh051_22430), cysE_2 (brsh051_25050).
2) O-Acetyl-L-serine + Hydrogen sulfide => L-Cysteine. O-Acetyl-L-serine + Hydrogen sulfide <=> L-Cysteine + Acetate (R00897, EC 2.5.1.47). Catalysed by cysteine synthase: cysK (brsh051_20950).

[Phosphate acetyltransferase-acetate kinase pathway, acetyl-CoA => acetate (module M00579, complete in this genome)]
1) Acetyl-CoA <=> Acetyl phosphate. Acetyl-CoA + Orthophosphate <=> CoA + Acetyl phosphate (R00230, EC 2.3.1.8). Catalysed by phosphate acetyltransferase: brsh051_09140, pta (brsh051_14210).
2) Acetyl phosphate <=> Acetate. ATP + Acetate <=> ADP + Acetyl phosphate (R00315, EC 2.7.2.1). Catalysed by acetate kinase: brsh051_14190.

[Pentose phosphate pathway (Pentose phosphate cycle) (module M00004, partly present)]
1) beta-D-Glucose 6-phosphate => D-Glucono-1,5-lactone 6-phosphate. Reaction R02736 (zwf), as in step 1 of module M00006. Alternatively: Reaction R10907 (zwf), as in step 1 of module M00006.
2) D-Glucono-1,5-lactone 6-phosphate => 6-Phospho-D-gluconate. Reaction R02035 (pgl_1, pgl_2), as in step 2 of module M00006.
3) 6-Phospho-D-gluconate => D-Ribulose 5-phosphate. Reaction R01528 (gndA), as in step 3 of module M00006. Alternatively: Reaction R10221 (gndA), as in step 3 of module M00006.
4) D-Ribulose 5-phosphate <=> D-Xylulose 5-phosphate (R01529, EC 5.1.3.1). Catalysed by ribulose-phosphate 3-epimerase: rpe (brsh051_28900).
5) From the product of step 3: D-Ribulose 5-phosphate <=> D-Ribose 5-phosphate. D-Ribose 5-phosphate <=> D-Ribulose 5-phosphate (R01056, EC 5.3.1.6). Catalysed by ribose 5-phosphate isomerase B: rpiB_1 (brsh051_07760), brsh051_24150, brsh051_24580, rpiB_2 (brsh051_27210).
6) D-Ribose 5-phosphate + D-Xylulose 5-phosphate <=> Sedoheptulose 7-phosphate + D-Glyceraldehyde 3-phosphate. Sedoheptulose 7-phosphate + D-Glyceraldehyde 3-phosphate <=> D-Ribose 5-phosphate + D-Xylulose 5-phosphate (R01641, EC 2.2.1.1). Catalysed by transketolase: tkt (brsh051_06660), brsh051_24360, brsh051_24370, brsh051_27190, brsh051_27200.
7) Sedoheptulose 7-phosphate + D-Glyceraldehyde 3-phosphate <=> D-Erythrose 4-phosphate + D-Fructose 6-phosphate. Reaction R08575. No gene is listed for this step.
8) D-Erythrose 4-phosphate + D-Xylulose 5-phosphate <=> D-Fructose 6-phosphate + D-Glyceraldehyde 3-phosphate. D-Fructose 6-phosphate + D-Glyceraldehyde 3-phosphate <=> D-Erythrose 4-phosphate + D-Xylulose 5-phosphate (R01067, EC 2.2.1.1). Catalysed by transketolase: tkt, brsh051_24360, brsh051_24370, brsh051_27190, brsh051_27200.
9) D-Fructose 6-phosphate <=> alpha-D-Glucose 6-phosphate. Reaction R13199 (pgi), as in step 2 of module M00001.
10) alpha-D-Glucose 6-phosphate <=> beta-D-Glucose 6-phosphate (R02739, EC 5.3.1.9). Catalysed by glucose-6-phosphate isomerase: pgi.

[Semi-phosphorylative Entner-Doudoroff pathway, gluconate => glycerate-3P (module M00308, partly present)]
1) D-Gluconic acid => 2-Dehydro-3-deoxy-D-gluconate. Reaction R01538. No gene is listed for this step.
2) 2-Dehydro-3-deoxy-D-gluconate => 2-Dehydro-3-deoxy-6-phospho-D-gluconate. ATP + 2-Dehydro-3-deoxy-D-gluconate <=> ADP + 2-Dehydro-3-deoxy-6-phospho-D-gluconate (R01541, EC 2.7.1.45). Catalysed by 2-dehydro-3-deoxygluconokinase: brsh051_15170, brsh051_26810.
3) 2-Dehydro-3-deoxy-6-phospho-D-gluconate <=> D-Glyceraldehyde 3-phosphate + Pyruvate (R05605, EC 4.1.2.14). Catalysed by 2-dehydro-3-deoxyphosphogluconate aldolase / (4S)-4-hydroxy-2-oxoglutarate aldolase: brsh051_15160, brsh051_16170.
4) D-Glyceraldehyde 3-phosphate <=> 3-Phospho-D-glyceroyl phosphate. Reaction R01061 (gap_1, gap_2), as in step 6 of module M00001.
5) 3-Phospho-D-glyceroyl phosphate <=> 3-Phospho-D-glycerate. Reaction R01512 (brsh051_04760), as in step 7 of module M00001.

[Propanoyl-CoA metabolism, propanoyl-CoA => succinyl-CoA (module M00741, partly present)]
1) Propanoyl-CoA => (S)-Methylmalonyl-CoA. ATP + Propanoyl-CoA + HCO3- <=> ADP + Orthophosphate + (S)-Methylmalonyl-CoA (R01859, EC 6.4.1.3). Catalysed by acetyl-CoA/propionyl-CoA/long-chain acyl-CoA carboxylase, biotin carboxylase, biotin carboxyl carrier protein: brsh051_01410, brsh051_22950; propionyl-CoA/long-chain acyl-CoA carboxylase carboxyl transferase subunit: brsh051_23010.
2) (S)-Methylmalonyl-CoA => (R)-Methylmalonyl-CoA. (R)-Methylmalonyl-CoA <=> (S)-Methylmalonyl-CoA (R02765, EC 5.1.99.1). Catalysed by methylmalonyl-CoA/ethylmalonyl-CoA epimerase: mce (brsh051_28020).
3) (R)-Methylmalonyl-CoA <=> Succinyl-CoA (R00833, EC 5.4.99.2). Catalysed by methylmalonyl-CoA mutase: scpA (brsh051_06730), brsh051_06740.

[Further reactions]
* Acetyl-CoA => Malonyl-CoA. ATP + Acetyl-CoA + HCO3- <=> ADP + Orthophosphate + Malonyl-CoA (R00742, EC 6.4.1.2). Catalysed by acetyl-CoA/propionyl-CoA/long-chain acyl-CoA carboxylase, biotin carboxylase, biotin carboxyl carrier protein: brsh051_01410, brsh051_22950.
* Acetoacetyl-CoA <=> Acetyl-CoA. 2 Acetyl-CoA <=> CoA + Acetoacetyl-CoA (R00238, EC 2.3.1.9). Catalysed by acetyl-CoA C-acetyltransferase: brsh051_09660.
* (2S)-Ethylmalonyl-CoA <=> (2R)-Ethylmalonyl-CoA (R09979, EC 5.1.99.1). Catalysed by methylmalonyl-CoA/ethylmalonyl-CoA epimerase: mce.
* D-Erythrose 4-phosphate + Glycerone phosphate => Sedoheptulose 1,7-bisphosphate. Sedoheptulose 1,7-bisphosphate <=> Glycerone phosphate + D-Erythrose 4-phosphate (R01829, EC 4.1.2.13). Catalysed by fructose-bisphosphate aldolase, class I: brsh051_25080; fructose-bisphosphate aldolase, class II: fba, fbaA.
* Pyruvate => Phosphoenolpyruvate. ATP + Pyruvate + Orthophosphate <=> AMP + Phosphoenolpyruvate + Diphosphate (R00206, EC 2.7.9.1). Catalysed by pyruvate, orthophosphate dikinase: ppdK (brsh051_16470).
* Hydrogen peroxide => Oxygen. 2 Hydrogen peroxide <=> Oxygen + 2 H2O (R00009, EC 1.11.1.6). Catalysed by catalase: brsh051_23760.
* Glycine => L-Serine. 5,10-Methylenetetrahydrofolate + Glycine + H2O <=> Tetrahydrofolate + L-Serine (R00945, EC 2.1.2.1). Catalysed by glycine hydroxymethyltransferase: brsh051_16600.
* (S)-Malate <=> Pyruvate. (S)-Malate + NAD+ <=> Pyruvate + CO2 + NADH + H+ (R00214, EC 1.1.1.38). Catalysed by malate dehydrogenase (oxaloacetate-decarboxylating): brsh051_04500.
* Acetate => Acetyl-CoA. ATP + Acetate + CoA <=> AMP + Diphosphate + Acetyl-CoA (R00235, EC 6.2.1.1). Catalysed by acetyl-CoA synthetase: ibuL (brsh051_07540).
* 10-Formyltetrahydrofolate => 5,10-Methenyltetrahydrofolate. 5,10-Methenyltetrahydrofolate + H2O <=> 10-Formyltetrahydrofolate + H+ (R01655, EC 3.5.4.9). Catalysed by methylenetetrahydrofolate dehydrogenase (NADP+) / methenyltetrahydrofolate cyclohydrolase: brsh051_22570.
* 5,10-Methenyltetrahydrofolate => 5,10-Methylenetetrahydrofolate. 5,10-Methylenetetrahydrofolate + NADP+ <=> 5,10-Methenyltetrahydrofolate + NADPH (R01220, EC 1.5.1.5). Catalysed by methylenetetrahydrofolate dehydrogenase (NADP+) / methenyltetrahydrofolate cyclohydrolase: brsh051_22570.
* 5,10-Methylenetetrahydrofolate => 5-Methyltetrahydrofolate. 5-Methyltetrahydrofolate + NAD+ <=> 5,10-Methylenetetrahydrofolate + NADH + H+ (R07168, EC 1.5.1.54). Catalysed by methylenetetrahydrofolate reductase (NADH): metF (brsh051_05410).
* D-Ribose 5-phosphate <=> 5-Phospho-alpha-D-ribose 1-diphosphate. ATP + D-Ribose 5-phosphate <=> AMP + 5-Phospho-alpha-D-ribose 1-diphosphate (R01049, EC 2.7.6.1). Catalysed by ribose-phosphate pyrophosphokinase: brsh051_12590, brsh051_19350.
* (Z)-But-2-ene-1,2,3-tricarboxylate <=> (2S,3R)-3-Hydroxybutane-1,2,3-tricarboxylate. (2S,3R)-3-Hydroxybutane-1,2,3-tricarboxylate <=> (Z)-But-2-ene-1,2,3-tricarboxylate + H2O (R04425, EC 4.2.1.99). Catalysed by aconitate hydratase A / 2-methylisocitrate dehydratase: acnA.
* (S)-3-Hydroxybutanoyl-CoA <=> Acetoacetyl-CoA. (S)-3-Hydroxybutanoyl-CoA + NADP+ <=> Acetoacetyl-CoA + NADPH + H+ (R01976, EC 1.1.1.157). Catalysed by 3-hydroxybutyryl-CoA dehydrogenase: brsh051_27150.
* 2-Oxoglutarate => Succinyl-CoA. 2-Oxoglutarate + CoA + NAD+ <=> Succinyl-CoA + CO2 + NADH + H+ (R08549, EC 1.2.1.105). Catalysed by dihydrolipoyl dehydrogenase: lpdA_1, lpdA_2; multifunctional 2-oxoglutarate metabolism enzyme: brsh051_27700.
* alpha-D-Glucose 6-phosphate <=> beta-D-Fructose 6-phosphate (R02740, EC 5.3.1.9). Catalysed by glucose-6-phosphate isomerase: pgi.
* L-Serine => Ammonia + Pyruvate. L-Serine <=> Pyruvate + Ammonia (R00220, EC 4.3.1.19). Catalysed by threonine dehydratase: ilvA (brsh051_22760).
* D-Gluconic acid => 6-Phospho-D-gluconate. ATP + D-Gluconic acid <=> ADP + 6-Phospho-D-gluconate (R01737, EC 2.7.1.12). Catalysed by gluconokinase: brsh051_04690.
* D-Glucono-1,5-lactone => D-Gluconic acid. D-Glucono-1,5-lactone + H2O <=> D-Gluconic acid (R01519, EC 3.1.1.17). Catalysed by gluconolactonase: brsh051_18550, brsh051_29070.

[Modules complete in this genome]
* Serine biosynthesis, glycerate-3P => serine (M00020)
* Cysteine biosynthesis, serine => cysteine (M00021)
* Citrate cycle, first carbon oxidation, oxaloacetate => 2-oxoglutarate (M00010)
* Citrate cycle, second carbon oxidation, 2-oxoglutarate => oxaloacetate (M00011)
* Glycolysis, core module involving three-carbon compounds (M00002)
* PRPP biosynthesis, ribose-5P => PRPP (M00005)
* Pentose phosphate pathway, oxidative phase, glucose-6P => ribulose-5P (M00006)
* Glycolysis (Embden-Meyerhof pathway), glucose => pyruvate (M00001)
* Citrate cycle (TCA cycle, Krebs cycle) (M00009)
* Glycine cleavage system (M00621)
* Phosphate acetyltransferase-acetate kinase pathway, acetyl-CoA => acetate (M00579)
* Pyruvate oxidation, pyruvate => acetyl-CoA (M00307)
